One subsystem of AGORA2 Thalassobacillus massiliensis TM 1, a genome-scale metabolic model of Thalassobacillus massiliensis TM 1, version 2.01: 14 reactions and 7 genes.

1. Beta-Ureidopropionase (D-3-Amino-Isobutanoate Forming)
   3-Ureidoisobutyrate + H2O + 2 H+ -> D-3-Amino-isobutanoate + CO2 + Ammonium  (cytosol)
   Genes: Thalassobacillus_massiliensis_TM_1.RAST.CDS.2445

2. Cytosine Deaminase, EC 3.5.4.1
   cytosine + H2O + H+ -> Ammonium + uracil  (cytosol)
   Genes: Thalassobacillus_massiliensis_TM_1.RAST.CDS.2498

3. Pyrimidine-Nucleoside Phosphorylase (Uracil), EC 2.4.2.2, 2.4.2.3
   phosphate + Uridine <-> alpha-D-Ribose 1-phosphate + uracil  (cytosol)
   Genes: Thalassobacillus_massiliensis_TM_1.RAST.CDS.3675 or Thalassobacillus_massiliensis_TM_1.RAST.CDS.2393

4. pyrimidine nucleoside phosphorylase cytosine, EC 2.4.2.2
   cytosine + alpha-D-Ribose 1-phosphate <-> Cytidine + phosphate  (cytosol)
   Genes: Thalassobacillus_massiliensis_TM_1.RAST.CDS.3675

5. Cytidine Deaminase, EC 3.5.4.5
   Cytidine + H2O + H+ -> Ammonium + Uridine  (cytosol)
   Genes: Thalassobacillus_massiliensis_TM_1.RAST.CDS.3559

6. DCMP Deaminase, EC 3.5.4.12
   dCMP + H2O + H+ <-> dUMP + Ammonium  (cytosol)
   Genes: Thalassobacillus_massiliensis_TM_1.RAST.CDS.3860

7. 5-Nucleotidase (dUMP), EC 3.1.3.5, 3.1.3.89
   dUMP + H2O -> Deoxyuridine + phosphate  (cytosol)
   Genes: Thalassobacillus_massiliensis_TM_1.RAST.CDS.1230

8. 5-Methylcytosine aminohydrolase, EC 3.5.4.1
   5-Methylcytosine + H2O + H+ -> Ammonium + Thymine  (cytosol)
   Genes: Thalassobacillus_massiliensis_TM_1.RAST.CDS.2498

9. 5-Nucleotidase (UMP), EC 3.1.3.5
   H2O + UMP -> phosphate + Uridine  (cytosol)
   Genes: Thalassobacillus_massiliensis_TM_1.RAST.CDS.1230

10. 5-Nucleotidase (dCMP), EC 3.1.3.5, 3.1.3.89
   dCMP + H2O -> Deoxycytidine + phosphate  (cytosol)
   Genes: Thalassobacillus_massiliensis_TM_1.RAST.CDS.1230

11. Deoxycytidine Deaminase, EC 3.5.4.5
   Deoxycytidine + H2O + H+ -> Deoxyuridine + Ammonium  (cytosol)
   Genes: Thalassobacillus_massiliensis_TM_1.RAST.CDS.3559

12. 5-Nucleotidase (CMP), EC 3.1.3.5, 3.1.3.91
   CMP + H2O -> Cytidine + phosphate  (cytosol)
   Genes: Thalassobacillus_massiliensis_TM_1.RAST.CDS.1230

13. 5-Nucleotidase (dTMP), EC 3.1.3.35, 3.1.3.5, 3.1.3.89
   dTMP + H2O -> phosphate + Thymidine  (cytosol)
   Genes: Thalassobacillus_massiliensis_TM_1.RAST.CDS.1230

14. B-Ureidopropionase, EC 3.5.1.6
   N-carbamoyl-beta-alaninate + H2O + 2 H+ -> beta-alanine + CO2 + Ammonium  (cytosol)
   Genes: Thalassobacillus_massiliensis_TM_1.RAST.CDS.2445

Subsystem: Pyrimidine catabolism